. (ModelSEED/MicrobiomeNotebooks): Histidine metabolism
Organism: Mediterraneibacter gnavus ATCC 29149
11 reactions and 12 genes.
The model file names no subsystems; reactions are grouped by the subsystem or pathway that their identifiers have in BiGG, VMH, KEGG or MetaCyc, so a group may be only a fragment of its pathway.

reaction | equation | compartment | EC | gene rule | PMID
rxn02320_c0: 5-Amino-2-oxopentanoate:2-oxoglutarate aminotransferase | 2-Oxoglutarate + L-histidinol-phosphate <-> L-Glutamate + imidazole acetol-phosphate | cytosol | 2.6.1.9 | MMHOAN_05805 | -
rxn00789_c0: 1-(5-phospho-D-ribosyl)-ATP:diphosphate phospho-alpha-D-ribosyl-transferase | ATP + PRPP -> PPi + H+ + Phosphoribosyl-ATP | cytosol | 2.4.2.17 | MMHOAN_08330 or MMHOAN_08335 or MMHOAN_08330 | -
rxn02834_c0: Phosphoribosyl-ATP pyrophosphohydrolase | H2O + Phosphoribosyl-ATP -> PPi + 2 H+ + Phosphoribosyl-AMP | cytosol | 3.6.1.31 | MMHOAN_08315 | -
rxn02835_c0: 1-(5-phospho-D-ribosyl)-AMP 1,6-hydrolase | H2O + Phosphoribosyl-AMP <-> phosphoribosylformiminoaicar-phosphate | cytosol | 3.5.4.19 | MMHOAN_08315 | -
rxn03175_c0: N-(5'-Phospho-D-ribosylformimino)-5-amino-1- (5''-phospho-D-ribosyl)-4-imidazolecarboxamide ketol-isomerase | H+ + phosphoribosylformiminoaicar-phosphate <-> phosphoribulosylformimino-AICAR-phosphate | cytosol | 5.3.1.16 | MMHOAN_04745 | -
rxn03135_c0: Imidazole-glycerol-3-phosphate synthase | L-Glutamine + phosphoribulosylformimino-AICAR-phosphate -> L-Glutamate + 2 H+ + D-erythro-imidazol-glycerol-phosphate + AICAR | cytosol | 2.4.2.-, 4.1.3.-, 4.3.2.10 | MMHOAN_02590 and MMHOAN_02595 and MMHOAN_02595 | -
rxn02473_c0: D-erythro-1-(Imidazol-4-yl)glycerol 3-phosphate hydro-lyase | D-erythro-imidazol-glycerol-phosphate -> H2O + imidazole acetol-phosphate | cytosol | 4.2.1.19 | MMHOAN_08320 | -
rxn02160_c0: L-Histidinol-phosphate phosphohydrolase | H2O + L-histidinol-phosphate -> Phosphate + L-Histidinol | cytosol | 3.1.3.15 | MMHOAN_09680 | -
rxn02159_c0: L-Histidinol:NAD+ oxidoreductase | NAD + L-Histidinol <-> NADH + H+ + L-Histidinal | cytosol | 1.1.1.23 | MMHOAN_08325 | -
rxn00863_c0: L-Histidinal:NAD+ oxidoreductase | H2O + NAD + L-Histidinal -> NADH + 2 H+ + L-Histidine | cytosol | 1.1.1.23 | MMHOAN_08325 | -
rxn02853_c0: Imidazole acetaldehyde:NAD+ oxidoreductase | H2O + NAD + Imidazole acetaldehyde -> NADH + 2 H+ + 4-Imidazoleacetate | cytosol | 1.2.1.3 | MMHOAN_00910 or MMHOAN_13425 | -